One subsystem of filtered-Reactions.tbl (DriesClose/Validation-PaRMMoSaHN), a genome-scale metabolic model of an organism or community that the file does not name: 16 reactions and 9 genes.

- 2-Oxoglutarate + L-Leucine <-> L-Glutamate + 4MOP in the cytosol. L-Leucine:2-oxoglutarate aminotransferase (EC 2.6.1.42), encoded by OCPOBL_25670.
- 2-Oxoglutarate + L-Valine <-> L-Glutamate + 3-Methyl-2-oxobutanoate in the cytosol. L-Valine:2-oxoglutarate aminotransferase (EC 2.6.1.42), encoded by OCPOBL_25670.
- 2-Oxoglutarate + L-Isoleucine <-> L-Glutamate + 3MOP in the cytosol. L-Isoleucine:2-oxoglutarate aminotransferase (EC 2.6.1.42), encoded by OCPOBL_25670.
- 2,3-Dihydroxy-isovalerate -> H2O + 3-Methyl-2-oxobutanoate in the cytosol. 2,3-Dihydroxy-3-methylbutanoate hydro-lyase (EC 4.2.1.9), encoded by OCPOBL_03990 or OCPOBL_16680 or OCPOBL_18315 or OCPOBL_24255.
- D-Citramalate <-> H2O + Citraconate in the cytosol. (R)-2-Methylmalate hydro-lyase (EC 4.2.1.35), encoded by OCPOBL_09740.
- (2R)-2,3-dihydroxy-3-methylbutanoate -> H2O + 3-Methyl-2-oxobutanoate in the cytosol. (R)-2,3-Dihydroxy-3-methylbutanoate hydro-lyase (EC 4.2.1.9), encoded by OCPOBL_03990 or OCPOBL_16680 or OCPOBL_18315 or OCPOBL_24255.
- 2 Pyruvate + H+ -> CO2 + ALCTT in the cytosol. pyruvate:pyruvate acetaldehydetransferase (decarboxylating) (EC 2.2.1.6, 4.1.3.18), encoded by OCPOBL_03995 or OCPOBL_27655.
- ALCTT + TPP <-> Pyruvate + 2-Hydroxyethyl-ThPP in the cytosol. 2-Acetolactate pyruvate-lyase (carboxylating) (EC 2.2.1.6, 4.1.3.18), encoded by OCPOBL_03995 or OCPOBL_27655.
- Pyruvate + H+ + TPP -> CO2 + 2-Hydroxyethyl-ThPP in the cytosol. pyruvate:thiamin diphosphate acetaldehydetransferase (decarboxylating) (EC 2.2.1.6, 4.1.3.18), encoded by OCPOBL_03995 or OCPOBL_27655.
- 2-Hydroxyethyl-ThPP + 2-Oxobutyrate <-> TPP + 2-Aceto-2-hydroxybutanoate in the cytosol. (S)-2-Aceto-2-hydroxybutanoate pyruvate-lyase (carboxylating) (EC 2.2.1.6, 4.1.3.18), encoded by OCPOBL_03995 or OCPOBL_27655.
- TPP + (2S)-2-hydroxy-2-methyl-3-oxobutanoate <-> Pyruvate + 2-Hydroxyethyl-ThPP in the cytosol. (S)-2-Acetolactate pyruvate-lyase (carboxylating) (EC 2.2.1.6, 4.1.3.18), encoded by OCPOBL_03995 or OCPOBL_27655.
- Pyruvate + H+ + 2-Oxobutyrate -> CO2 + 2-Aceto-2-hydroxybutanoate in the cytosol. pyruvate:2-oxobutanoate acetaldehydetransferase (decarboxylating) (EC 2.2.1.6, 4.1.3.18), encoded by OCPOBL_03995 or OCPOBL_27655.
- H+ + NADPH + 2-Aceto-2-hydroxybutanoate <-> NADP + 2,3-Dihydroxy-3-methylvalerate in the cytosol. ketol-acid reductoisomerase (2-Acetolactate) (EC 1.1.1.86, 1.1.1.89), encoded by OCPOBL_09750.
- 2,3-Dihydroxy-3-methylvalerate -> H2O + 3MOP in the cytosol. (R)-2,3-Dihydroxy-3-methylpentanoate hydro-lyase (EC 4.2.1.9), encoded by OCPOBL_03990 or OCPOBL_16680 or OCPOBL_18315 or OCPOBL_24255.
- 2,3-Dihydroxy-3-methylvalerate -> H2O + (R)-2-Oxo-3-methylpentanoate in the cytosol. dihydroxy-acid dehydratase (2,3-dihydroxy-3-methylpentanoate) (EC 4.2.1.9), encoded by OCPOBL_03990 or OCPOBL_16680 or OCPOBL_18315 or OCPOBL_24255.
- 2 Pyruvate + H+ -> CO2 + (2S)-2-hydroxy-2-methyl-3-oxobutanoate in the cytosol. pyruvate:pyruvate acetaldehydetransferase (decarboxylating) (EC 2.2.1.6, 4.1.3.18), encoded by OCPOBL_03995 or OCPOBL_27655.

Genes: OCPOBL_03995, OCPOBL_27655, OCPOBL_25670, OCPOBL_03990, OCPOBL_16680, OCPOBL_18315, OCPOBL_24255, OCPOBL_09740, OCPOBL_09750

Subsystem: L-isoleucine biosynthesis II